Caprolactam degradation in Saccharopolyspora erythraea (strain NRRL 23338)
Subsystem of Path2Models BMID000000140957, a genome-scale metabolic model of Saccharopolyspora erythraea (strain NRRL 23338). It holds 9 reactions and 21 genes.
The model assigns no subsystems; reactions are grouped by the KEGG pathway of their KEGG reaction, so a group may be only a fragment of its pathway. Arrows are two-way because the pipeline did not curate directions.

1. (3S)-3-hydroxyacyl-CoA hydro-lyase, EC 4.2.1.17
   H2O + 2,3-didehydroadipoyl-CoA ⇌ 3-hydroxyadipyl-CoA  (intracellular)
   Genes: SACE_RS07140 or SACE_RS14960 or SACE_RS19355 or SACE_RS29795 or SACE_RS30570

2. (S)-3-hydroxyacyl-CoA:NAD+ oxidoreductase, EC 1.1.1.157, 1.1.1.35
   H(+) + NADH(2-) + 3-oxoadipyl-CoA(5-) ⇌ 3-hydroxyadipyl-CoA + NAD(+)  (intracellular)
   Genes: SACE_RS09315 or SACE_RS19440 or SACE_RS30570 or MetaCyc_GD36_200089_MONOMER or MetaCyc_GD36_202810_MONOMER or MetaCyc_GD36_203401_MONOMER or MetaCyc_GD36_203820_MONOMER or MetaCyc_GD36_205333_MONOMER

3. 6-Hydroxyhexanoate:NAD oxidoreductase, EC 1.1.1.258
   H(+) + NADH(2-) + 6-oxohexanoate ⇌ 6-hydroxyhexanoate + NAD(+)  (intracellular)
   Genes: SACE_RS12905

4. 6-Hydroxyhexanoate:NADP+ oxidoreductase, EC 1.1.1.2
   H(+) + NADPH + 6-oxohexanoate ⇌ 6-hydroxyhexanoate + NADP(+)  (intracellular)
   Genes: SACE_RS12905

5. epsilon-Caprolactone lactonohydrolase, EC 3.1.1.-, 3.1.1.17
   H2O + hexano-6-lactone ⇌ H(+) + 6-hydroxyhexanoate  (intracellular)
   Genes: SACE_RS16720 or SACE_RS18365

6. 6-oxohexanoate:NADP oxidoreductase, EC 1.2.1.4, 1.2.1.63
   H2O + NADP(+) + 6-oxohexanoate ⇌ 2 H(+) + adipate(2-) + NADPH  (intracellular)
   Genes: SACE_RS01680 or SACE_RS09785 or SACE_RS13515

7. R06944, EC 6.2.1.-
   diphosphate(3-) + AMP + cis-3,4-dehydroadipyl-CoA ⇌ CoA + adipate(2-) + ATP  (intracellular)
   Genes: SACE_RS30620

8. R06622, EC 1.14.13.22
   H2O + NADP(+) + 2-hydroxyhexano-6-lactone ⇌ H(+) + 2-hydroxycyclohexan-1-one + dioxygen + NADPH  (intracellular)
   Genes: SACE_RS12670

9. Cyclohexanone,NADPH:oxygen oxidoreductase (6-hydroxylating 1,2-lactonizing), EC 1.14.13.16, 1.14.13.22
   H2O + hexano-6-lactone + NADP(+) ⇌ H(+) + dioxygen + NADPH + cyclohexanone  (intracellular)
   Genes: SACE_RS12670 or MetaCyc_GD36_202569_MONOMER

Genes: SACE_RS07140, SACE_RS14960, SACE_RS19355, SACE_RS29795, SACE_RS30570, SACE_RS09315, SACE_RS19440, MetaCyc_GD36_200089_MONOMER, MetaCyc_GD36_202810_MONOMER, MetaCyc_GD36_203401_MONOMER, MetaCyc_GD36_203820_MONOMER, MetaCyc_GD36_205333_MONOMER, SACE_RS30620, SACE_RS01680, SACE_RS09785, SACE_RS13515, SACE_RS12905, SACE_RS16720, SACE_RS18365, SACE_RS12670, MetaCyc_GD36_202569_MONOMER